One subsystem of AGORA2 Clostridium perfringens CPE str F4969, a genome-scale metabolic model of Clostridium perfringens CPE str F4969, version 2.01: 9 reactions and 5 genes.

1. acyl-CoA dehydrogenase (Isobutiryl-CoA), EC 1.3.8.1
   2 isobutyryl-CoA(4-) + O2 → 2 2-Methylprop-2-enoyl-CoA + 2 H2O  (cytosol)
   Genes: AC5_RS13845 or AC5_RS04720
   MetaNetX MNXR428

2. 3 hydroxyisobutyrate dehydrogenase, EC 1.1.1.31
   3-hydroxy-2-methylpropanoate + NAD+ → 2-methyl-3-oxopropanoate + H+ + NADH  (cytosol)
   Genes: AC5_RS04705
   MetaNetX MNXR2960

3. Isoleucine Transaminase, EC 2.6.1.42
   2-Oxoglutarate + L-isoleucine ⇌ 3-methyl-2-oxopentanoate + L-glutamate  (cytosol)
   Genes: AC5_RS07740
   Rhea 24804; KEGG R02199; MetaNetX MNXR96228

4. 2-oxoisovalerate dehydrogenase (acylating; 3-methyl-2-oxopentanoate), EC 1.2.1.25
   3-methyl-2-oxopentanoate + CoA + NAD+ → 2-methylbutanoyl-CoA(4-) + CO2 + NADH  (cytosol)
   MetaNetX MNXR79602

5. (S)-2-methylbutanoyl-CoA:oxygen 2,3-oxidoreductase, EC 1.3.8.1
   2 2-methylbutanoyl-CoA(4-) + O2 → 2 2-methylcrotonoyl-CoA(4-) + 2 H2O  (cytosol)
   Genes: AC5_RS13845 or AC5_RS04720
   MetaNetX MNXR79601

6. Leucine Transaminase, EC 2.6.1.42, 2.6.1.6, 2.6.1.67
   2-Oxoglutarate + L-leucine ⇌ 4-methyl-2-oxopentanoate + L-glutamate  (cytosol)
   Genes: AC5_RS07740
   Rhea 18324; KEGG R01090; MetaNetX MNXR96229

7. 2-oxoisovalerate dehydrogenase (acylating; 4-methyl-2-oxopentaoate), EC 1.2.1.25
   4-methyl-2-oxopentanoate + CoA + NAD+ ⇌ CO2 + Isovaleryl-CoA + NADH  (cytosol)
   MetaNetX MNXR3955

8. Valine Transaminase, EC 2.6.1.42, 2.6.1.6
   2-Oxoglutarate + L-valine ⇌ 3-methyl-2-oxobutanoate + L-glutamate  (cytosol)
   Genes: AC5_RS07740
   KEGG R01214; MetaNetX MNXR96230

9. 2-Methylacetyl-CoA thiolase, EC 2.3.1.16
   2-methylacetoacetyl-CoA(4-) + CoA → Acetyl-CoA + Propanoyl-CoA  (cytosol)
   Genes: AC5_RS07220
   MetaNetX MNXR342

Genes: AC5_RS13845, AC5_RS04720, AC5_RS04705, AC5_RS07740, AC5_RS07220

Subsystem: Valine, leucine, and isoleucine metabolism